FATTY ACID METABOLISM in an organism or community that the file does not name (part 5 of 7)
Subsystem of AUG25_reduced_model_CF_ZeLa_P6_Bio17 (LewisLabUCSD/iCHO3K), a genome-scale metabolic model of an organism or community that the file does not name. It holds 1173 reactions and 120 genes.

reaction | equation | compartment | EC | gene rule | PMID
HMR_2238: Fatty-Acid Synthase | 3-hydroxynonanoyl-acp -> h2o + (2e)-nonenoyl-acp | cytosol | - | Fasn | -
HMR_2239: Fatty-Acid Synthase | H+ + NADPH + (2e)-nonenoyl-acp -> NADP+ + nonanoyl-acp | cytosol | - | Fasn | -
HMR_2240: Fatty-Acid Synthase | H+ + malonyl-[acyl-carrier protein] + nonanoyl-acp -> co2 + acyl carrier protein + 3-oxoundecanoyl-acp | cytosol | - | Fasn | -
HMR_2241: Fatty-Acid Synthase | H+ + NADPH + 3-oxoundecanoyl-acp -> NADP+ + 3-hydroxyundecanoyl-acp | cytosol | - | Fasn | -
HMR_2242: Fatty-Acid Synthase | 3-hydroxyundecanoyl-acp -> h2o + (2e)-undecenoyl-acp | cytosol | - | Fasn | -
HMR_2243: Fatty-Acid Synthase | H+ + NADPH + (2e)-undecenoyl-acp -> NADP+ + undecanoyl-acp | cytosol | - | Fasn | -
HMR_2244: Fatty-Acid Synthase | H+ + malonyl-[acyl-carrier protein] + undecanoyl-acp -> co2 + acyl carrier protein + 3-oxotridecanoyl-acp | cytosol | - | Fasn | -
HMR_2245: Fatty-Acid Synthase | H+ + NADPH + 3-oxotridecanoyl-acp -> NADP+ + 3-hydroxytridecanoyl-acp | cytosol | - | Fasn | -
HMR_2246: Fatty-Acid Synthase | 3-hydroxytridecanoyl-acp -> h2o + (2e)-tridecenoyl-acp | cytosol | - | Fasn | -
HMR_2247: Fatty-Acid Synthase | H+ + NADPH + (2e)-tridecenoyl-acp -> NADP+ + tridecanoyl-acp | cytosol | - | Fasn | -
HMR_2248: Oleoyl-[Acyl-Carrier-Protein] Hydrolase | h2o + tridecanoyl-acp -> tridecanoic acid + acyl carrier protein | cytosol | - | Olah or Fasn | -
HMR_2249: Fatty-Acid Synthase | H+ + malonyl-[acyl-carrier protein] + tridecanoyl-acp -> co2 + acyl carrier protein + 3-oxopentadecanoyl-acp | cytosol | - | Fasn | -
HMR_2250: Fatty-Acid Synthase | H+ + NADPH + 3-oxopentadecanoyl-acp -> NADP+ + 3-hydroxypentadecanoyl-acp | cytosol | - | Fasn | -
HMR_2251: Fatty-Acid Synthase | 3-hydroxypentadecanoyl-acp -> h2o + (2e)-pentadecenoyl-acp | cytosol | - | Fasn | -
HMR_2252: Fatty-Acid Synthase | H+ + NADPH + (2e)-pentadecenoyl-acp -> NADP+ + pentadecanoyl-acp | cytosol | - | Fasn | -
HMR_2253: Oleoyl-[Acyl-Carrier-Protein] Hydrolase | h2o + pentadecanoyl-acp -> pentadecanoate c150 c15h29o2 + acyl carrier protein | cytosol | - | Olah or Fasn | -
FACOAL150: fatty-acid--CoA ligase | atp c10h12n5o13p3 + CoA + pentadecanoate c150 c15h29o2 -> amp c10h12n5o7p + diphosphate + pentadecanoyl coenzyme a | cytosol | - | Acsl3 | -
HMR_0214: Palmitoyl Coenzyme A Hydrolase | h2o + pentadecanoyl coenzyme a -> H+ + CoA + pentadecanoate c150 c15h29o2 | cytosol | - | LOC100753222 or LOC100753824 or Acot7 or Baat or LOC100756541 or Them5 or Them4 or LOC100772859 or LOC100773433 or LOC118238884 | -
HMR_2254: Fatty-Acid Synthase | H+ + malonyl-[acyl-carrier protein] + pentadecanoyl-acp -> co2 + acyl carrier protein + 3-oxoheptadecanoyl-acp | cytosol | - | Fasn | -
HMR_2255: Fatty-Acid Synthase | H+ + NADPH + 3-oxoheptadecanoyl-acp -> NADP+ + 3-hydroxyheptadecanoyl-acp | cytosol | - | Fasn | -
HMR_2256: Fatty-Acid Synthase | 3-hydroxyheptadecanoyl-acp -> h2o + (2e)-heptadecenoyl-acp | cytosol | - | Fasn | -
HMR_2257: Fatty-Acid Synthase | H+ + NADPH + (2e)-heptadecenoyl-acp -> NADP+ + heptadecanoyl-acp | cytosol | - | Fasn | -
HMR_2258: Oleoyl-[Acyl-Carrier-Protein] Hydrolase | h2o + heptadecanoyl-acp -> heptadecanoate c170 c17h33o2 + acyl carrier protein | cytosol | - | Olah or Fasn | -
FACOAL170: fatty-acid--CoA ligase | atp c10h12n5o13p3 + CoA + heptadecanoate c170 c17h33o2 -> amp c10h12n5o7p + diphosphate + heptadecanoyl coa | cytosol | - | Acsl1 or Acsl3 or Acsbg1 or Acsl4 or Acsl6 or LOC100772169 or Acsbg2 or Acsl5 or LOC100773414 or Slc27a3 | -
HMR_0238: Palmitoyl Coenzyme A Hydrolase | h2o + heptadecanoyl coa -> H+ + CoA + heptadecanoate c170 c17h33o2 | cytosol | - | LOC100753222 or LOC100753824 or Acot7 or Baat or LOC100756541 or Them5 or Them4 or LOC100772859 or LOC100773433 or LOC118238884 | -
RE3103C: RE3103 | H+ + gamma-linolenoyl-coa + malonyl coa c24h33n7o19p3s -> co2 + CoA + 3-oxo-dihomo-gama-linolenoyl-coa | cytosol | - | Elovl4 or LOC100763438 or Elovl5 or Elovl2 | -
RE3165C: RE3165 | H+ + dihomo-gamma-linolenyl coenzyme a + malonyl coa c24h33n7o19p3s -> co2 + CoA + 3-oxo-docosa-cis,cis,cis-10,13,16-trienoyl-coa | cytosol | - | Elovl4 or LOC100763438 or Elovl5 or Elovl2 | -
RE3166C: RE3166 | H+ + NADPH + 3-oxo-docosa-cis,cis,cis-10,13,16-trienoyl-coa <-> NADP+ + 3(s)-hydroxy-10,13,16-all-cis-docosatrienoyl-coa | cytosol | - | - | -
RE3167C: RE3167 | 3(s)-hydroxy-10,13,16-all-cis-docosatrienoyl-coa <-> h2o + trans,cis,cis,cis-2,10,13,16-docosatetraenoyl-coa | cytosol | - | - | -
RE3168C: RE3168 | H+ + NADPH + trans,cis,cis,cis-2,10,13,16-docosatetraenoyl-coa <-> NADP+ + cis,cis,cis-10,13,16-docosatrienoyl-coa | cytosol | - | - | -
HMR_0437: Long-Chain-Fatty-Acid Coenzyme A Ligase | atp c10h12n5o13p3 + CoA + 10z,13z,16z-docosatriynoic acid <-> amp c10h12n5o7p + diphosphate + cis,cis,cis-10,13,16-docosatrienoyl-coa | cytosol | - | Acsl4 or Acsbg1 or Acsl3 or Acsbg2 or Slc27a2 or Acsl1 or Acsl6 or Acsl5 | -
HMR_0438: Palmitoyl Coenzyme A Hydrolase | h2o + cis,cis,cis-10,13,16-docosatrienoyl-coa -> H+ + CoA + 10z,13z,16z-docosatriynoic acid | cytosol | - | LOC100753222 or LOC100753824 or Acot7 or Baat or LOC100756541 or Them5 or Them4 or LOC100772859 or LOC100773433 or LOC118238884 | -
RE3174C: RE3174 | H+ + malonyl coa c24h33n7o19p3s + all-cis-10,13,16,19-docosatetraenoyl-coa -> co2 + CoA + 3-oxo-tetracosa-12,15,18,21-all-cis-tetraenoyl-coa | cytosol | - | Elovl4 or LOC100763438 or Elovl5 or Elovl2 | -
GapFill-R03778 | acetyl-coa + octenoyl coenzyme a <-> CoA + 3-oxodecanoyl-coa | cytosol | - | Hadhb or Scp2 | -
GapFill-R04743 | NAD+ + (s)-3-hydroxydecanoyl-coa <-> H+ + NADH + 3-oxodecanoyl-coa | cytosol | - | Ehhadh or Hadha or Hadh | -
ACOAD181n9m: acyl-CoA dehydrogenase (n-9,C18:1) | FAD + 9-octadecenoyl-coa; cis-9-octadecenoyl-coa -> FADH2 + (2E,9Z)-octadecadienoyl-CoA(4-) | mitochondrion | - | Acadl or Acadvl or Acad9 | -
ACOAD183n3m: acyl-CoA dehydrogenase (n-3,C18:3) | FAD -> FADH2 | mitochondrion | - | Acadl or Acadvl or Acad9 | -
ACOAD204n3p: acyl-CoA oxidase (n-3,C20:4) | o2 + eicosatetranoyl-coa; (8z,11z,14z,17z)-eicosatetraenoyl-coa -> hydrogen peroxide + eicosa-2e,8z,11z,14z,17z-pentaenoyl-coa | peroxisome | - | Acox1 | -
3HAD204n3p: 3-hydroxyacyl-CoA dehydratase (n-3,C20:4) | h2o + eicosa-2e,8z,11z,14z,17z-pentaenoyl-coa <-> 3(s)-hydroxy-all-cis-8,11,14,17-eicosatetraenoyl-coa | peroxisome | - | Hsd17b4 or Ehhadh | -
3HDH204n3p: 3-hydroxyacyl-CoA dehydrogenase (n-3,C20:4) | NAD+ + 3(s)-hydroxy-all-cis-8,11,14,17-eicosatetraenoyl-coa -> H+ + NADH + 3-oxo-eicosa-8,11,14,17-all-cis-tetraenoyl-coa | peroxisome | - | Hsd17b4 or Ehhadh | -
ACACT204n3p: acetyl-CoA C-acyltransferase (n-3,C20:4) | CoA + 3-oxo-eicosa-8,11,14,17-all-cis-tetraenoyl-coa -> acetyl-coa + stearidonyl coenzyme a | peroxisome | - | LOC100754813 or LOC100753943 | -
ACOAD2251n3p: acyl-CoA dehydrogenase (n-3,C22:5) | clupanodonyl coa + FAD -> FADH2 + 2-trans-7,10,13,16,19-all-cis-docosahexaenoyl-coa | peroxisome | - | Acox1 | -
3HAD2251n3p: 3-hydroxyacyl-CoA dehydratase (n-3,C22:5) | h2o + 2-trans-7,10,13,16,19-all-cis-docosahexaenoyl-coa <-> 3(s)-hydroxy-docosa-7,10,13,16,19-all-cis-pentaenoyl-coa | peroxisome | - | Hsd17b4 or Ehhadh | -
3HDH2251n3p: 3-hydroxyacyl-CoA dehydrogenase (n-3,C22:5) | NAD+ + 3(s)-hydroxy-docosa-7,10,13,16,19-all-cis-pentaenoyl-coa -> H+ + NADH + 3-oxo-docosa-7,10,13,16,19-all-cis-pentaenoyl-coa | peroxisome | - | Hsd17b4 or Ehhadh | -
ACACT2251n3p: acetyl-CoA C-acyltransferase (n-3,C22:5) | CoA + 3-oxo-docosa-7,10,13,16,19-all-cis-pentaenoyl-coa -> acetyl-coa + timnodonyl coenzyme a | peroxisome | - | LOC100754813 or LOC100753943 | -
ACOAD244n6p: acyl-CoA oxidase (n-6,C24:4) | o2 + tetracosatetraenoyl coenzyme a -> hydrogen peroxide + 2-trans-9,12,15,18-all-cis-tetracosapentaenoyl-coa | peroxisome | - | Acox1 | -
3HAD244n6p: 3-hydroxyacyl-CoA dehydratase (n-6,C24:4) | h2o + 2-trans-9,12,15,18-all-cis-tetracosapentaenoyl-coa <-> 3(s)-hydroxy-tetracosa-12,15,18,21-all-cis-tetraenoyl-coa | peroxisome | - | Hsd17b4 or Ehhadh | -
3HDH244n6p: 3-hydroxyacyl-CoA dehydrogenase (n-6,C24:4) | NAD+ + 3(s)-hydroxy-tetracosa-12,15,18,21-all-cis-tetraenoyl-coa -> H+ + NADH + 3-oxo-tetracosa-9,12,15,18-all-cis-tetraenoyl-coa | peroxisome | - | Hsd17b4 or Ehhadh | -
ACACT244n6p: acetyl-CoA C-acyltransferase (n-6,C24:4) | CoA + 3-oxo-tetracosa-9,12,15,18-all-cis-tetraenoyl-coa -> acetyl-coa + adrenyl coenzyme a | peroxisome | - | LOC100754813 or LOC100753943 | -
ACOAD245n6p: acyl-CoA oxidase (n-6,C24:5) | o2 + tetracosapentaenoyl coenzyme a, n-6 -> hydrogen peroxide + (6Z,9Z,12Z,15Z)-tetracosahexaenoyl-CoA | peroxisome | - | Acox1 | -
3HAD245n6p: 3-hydroxyacyl-CoA dehydratase (n-6,C24:5) | h2o + (6Z,9Z,12Z,15Z)-tetracosahexaenoyl-CoA <-> (S)-3-hydroxy-(6Z,9Z,12Z,15Z,18Z)-tetracosapentaenoyl-CoA | peroxisome | - | Hsd17b4 or Ehhadh | -
RE3156X: 3-hydroxyacyl-CoA dehydrogenase (n-6,C24:5) | NAD+ + (S)-3-hydroxy-(6Z,9Z,12Z,15Z,18Z)-tetracosapentaenoyl-CoA -> H+ + NADH + (6Z,9Z,12Z,15Z,18Z)-3-oxotetracosapentaenoyl-CoA(4-) | peroxisome | - | Hsd17b4 or Ehhadh | -
ACACT245n6p: acetyl-CoA C-acyltransferase (n-6,C24:5) | CoA + (6Z,9Z,12Z,15Z,18Z)-3-oxotetracosapentaenoyl-CoA(4-) -> acetyl-coa + docosa-4,7,10,13,16-pentaenoyl coenzyme a | peroxisome | - | LOC100754813 or LOC100753943 | -
ACOAD246n3p: acyl-CoA oxidase (n-3,C24:6) | o2 + tetracosahexaenoyl coenzyme a -> hydrogen peroxide + coa molecule that has a modified version of the same 24-carbon fatty acid, with a hydroxyl group added at the third carbon position | peroxisome | - | Acox1 | -
3HAD246n3p: 3-hydroxyacyl-CoA dehydratase (n-3,C24:6) | h2o + coa molecule that has a modified version of the same 24-carbon fatty acid, with a hydroxyl group added at the third carbon position <-> (3s)-hydroxy-tetracosa-6,9,12,15,18,21-all-cis-hexaenoyl coenzyme a | peroxisome | - | Hsd17b4 or Ehhadh | -
3HDH246n3p: 3-hydroxyacyl-CoA dehydrogenase (n-3,C24:6) | NAD+ + (3s)-hydroxy-tetracosa-6,9,12,15,18,21-all-cis-hexaenoyl coenzyme a -> H+ + NADH + 3-oxo-(6Z,9Z,12Z,15Z,18Z,21Z)-tetracosahexaenoyl-CoA | peroxisome | - | Hsd17b4 or Ehhadh | -
ACACT246n3p: acetyl-CoA C-acyltransferase (n-3,C24:6) | CoA + 3-oxo-(6Z,9Z,12Z,15Z,18Z,21Z)-tetracosahexaenoyl-CoA -> acetyl-coa + cervonyl coenzyme a | peroxisome | - | LOC100754813 or LOC100753943 | -
ACOAD226n3p: acyl-CoA oxidase (n-3,C22:6) | o2 + cervonyl coenzyme a -> hydrogen peroxide + (2E,4Z,7Z,10Z,13Z,16Z,19Z)-docosaheptaenoyl-coenzyme A | peroxisome | - | Acox1 | -
3HAD226n3p: 3-hydroxyacyl-CoA dehydratase (n-3,C22:6) | h2o + (2E,4Z,7Z,10Z,13Z,16Z,19Z)-docosaheptaenoyl-coenzyme A <-> 3(s)-hydroxy-docosa-7,10,13,16-all-cis-tetraenoyl-coa | peroxisome | - | Hsd17b4 or Ehhadh | -
3HDH226n3p: 3-hydroxyacyl-CoA dehydrogenase (n-3,C22:6) | NAD+ + 3(s)-hydroxy-docosa-7,10,13,16-all-cis-tetraenoyl-coa -> H+ + NADH + (7Z,10Z,13Z,16Z)-3-oxodocosatetraenoyl-CoA(4-) | peroxisome | - | Hsd17b4 or Ehhadh | -
ACACT226n3p: acetyl-CoA C-acyltransferase (n-3,C22:6) | CoA + (7Z,10Z,13Z,16Z)-3-oxodocosatetraenoyl-CoA(4-) -> acetyl-coa + timnodonyl coenzyme a | peroxisome | - | LOC100754813 or LOC100753943 | -
ACOAD260p: acyl-CoA oxidase (n-C26:0) | o2 + hexacosanoyl coa n c260coa c47h82n7o17p3s -> hydrogen peroxide + trans-2,3-dehydrohexacosanoyl-coa | peroxisome | - | Acox1 | -
3HAD260p: 3-hydroxyacyl-CoA dehydratase (n-C26:0) | h2o + trans-2,3-dehydrohexacosanoyl-coa <-> 3-hydroxyhexacosanoyl coa | peroxisome | - | Hsd17b4 or Ehhadh | -
ACACT260p: acetyl-CoA C-acyltransferase (n-C26:0) | CoA + 3-hydroxyhexacosanoyl coa -> acetyl-coa + Lignoceroyl coenzyme A | peroxisome | - | LOC100754813 or LOC100753943 | -
HMR_3062: acyl-CoA oxidase (n-C24:0) | o2 + Lignoceroyl coenzyme A -> hydrogen peroxide + (2e)-tetracosenoyl-coa | peroxisome | - | Acox1 | -
HMR_3063: 3-hydroxyacyl-CoA dehydratase (n-C24:0) | h2o + (2e)-tetracosenoyl-coa <-> 3-hydroxytetracosanoyl-coa | peroxisome | - | Hsd17b4 or Ehhadh | -
HMR_3064: 3-hydroxyacyl-CoA dehydrogenase (n-C24:0) | NAD+ + 3-hydroxytetracosanoyl-coa -> H+ + NADH + 3-oxotetracosanoyl-coa | peroxisome | - | Hsd17b4 or Ehhadh | -
HMR_3065: acetyl-CoA C-acyltransferase (n-C24:0) | CoA + 3-oxotetracosanoyl-coa -> acetyl-coa + docosanoyl coenzyme a | peroxisome | - | LOC100754813 or LOC100753943 | -
HMR_3066: acyl-CoA oxidase (n-C22:0) | o2 + docosanoyl coenzyme a -> hydrogen peroxide + (2e)-docosenoyl coenzyme a | peroxisome | - | Acox1 | -
HMR_3067: 3-hydroxyacyl-CoA dehydratase (n-C22:0) | h2o + (2e)-docosenoyl coenzyme a <-> 3-hydroxydocosanoyl-coa (4-) | peroxisome | - | Hsd17b4 or Ehhadh | -
HMR_3068: 3-hydroxyacyl-CoA dehydrogenase (n-C22:0) | NAD+ + 3-hydroxydocosanoyl-coa (4-) -> H+ + NADH + 3-oxodocosanoyl-coa(4-) | peroxisome | - | Hsd17b4 or Ehhadh | -
HMR_3069: acetyl-CoA C-acyltransferase (n-C22:0) | CoA + 3-oxodocosanoyl-coa(4-) -> acetyl-coa + arachidyl coenzyme a | peroxisome | - | LOC100754813 or LOC100753943 | -
HMR_3070: acyl-CoA oxidase (n-C20:0) | o2 + arachidyl coenzyme a -> hydrogen peroxide + trans-2-icosenoyl-CoA(4-) | peroxisome | - | Acox1 | -
HMR_3071: 3-hydroxyacyl-CoA dehydratase (n-C20:0) | h2o + trans-2-icosenoyl-CoA(4-) <-> 3-hydroxyeicosanoyl-coa (4-) | peroxisome | - | Hsd17b4 or Ehhadh | -
HMR_3072: 3-hydroxyacyl-CoA dehydrogenase (n-C20:0) | NAD+ + 3-hydroxyeicosanoyl-coa (4-) -> H+ + NADH + 3-oxoicosanoyl-coa(4-) | peroxisome | - | Hsd17b4 or Ehhadh | -
HMR_3073: acetyl-CoA C-acyltransferase (n-C20:0) | CoA + 3-oxoicosanoyl-coa(4-) -> acetyl-coa + stearoyl-coa (n-c18:0coa) | peroxisome | - | LOC100754813 or LOC100753943 | -
HMR_3074: acyl-CoA oxidase (n-C18:0) | o2 + stearoyl-coa (n-c18:0coa) -> hydrogen peroxide + trans-octadec-2-enoyl-coa | peroxisome | - | Acox1 | -
ACOATE1812p: peroxisomal acyl-CoA thioesterase (C18:12) | h2o + trans-octadec-2-enoyl-coa -> H+ + CoA + elaidate | peroxisome | - | Them5 or LOC100773433 | -
FACOAL1812x: fatty-acid--CoA ligase (n-C18:13) | CoA + atp c10h12n5o13p3 + elaidate -> diphosphate + amp c10h12n5o7p + trans-octadec-2-enoyl-coa | peroxisome | - | Acsl1 or Acsl3 or Acsl4 or Acsl5 or Acsl6 or Acsbg1 or Acsbg2 or LOC100773414 | -
HMR_3075: 3-hydroxyacyl-CoA dehydratase (n-C18:0) | h2o + trans-octadec-2-enoyl-coa <-> 3-hydroxyoctadecanoyl-coa(4-) | peroxisome | - | Hsd17b4 or Ehhadh | -
HMR_3076: 3-hydroxyacyl-CoA dehydrogenase (n-C18:0) | NAD+ + 3-hydroxyoctadecanoyl-coa(4-) -> H+ + NADH + 3-oxooctadecanoyl-coa(4-) | peroxisome | - | Hsd17b4 or Ehhadh | -
ACACT8p: acetyl-CoA C-acyltransferase (n-C18:0) | CoA + 3-oxooctadecanoyl-coa(4-) -> acetyl-coa + palmitoyl-coa (n-c16:0coa) | peroxisome | - | LOC100754813 or LOC100753943 | -
ACOAO7p: acyl-CoA oxidase (n-C16:0) | o2 + palmitoyl-coa (n-c16:0coa) -> hydrogen peroxide + trans-hexadec-2-enoyl-coa | peroxisome | - | Acox1 | -
r0717: 3-hydroxyacyl-CoA dehydratase (n-C16:0) | h2o + trans-hexadec-2-enoyl-coa <-> (s)-3-hydroxyhexadecanoyl-coa | peroxisome | - | Ehhadh | -
r0715: 3-hydroxyacyl-CoA dehydrogenase (n-C16:0) | NAD+ + (s)-3-hydroxyhexadecanoyl-coa -> H+ + NADH + 3-oxohexadecanoyl-coa | peroxisome | - | Hsd17b4 or Ehhadh | -
ACACT7p: acetyl-CoA C-acyltransferase (n-C16:0) | CoA + 3-oxohexadecanoyl-coa -> acetyl-coa + tetradecanoyl-coa (n-c14:0coa) | peroxisome | 2.3.1.155, 2.3.1.16, 2.3.1.9 | LOC100754813 or LOC100753943 | -
ACOAD140p: acyl-CoA oxidase (n-C14:0) | o2 + tetradecanoyl-coa (n-c14:0coa) -> hydrogen peroxide + (2e)-tetradecenoyl coenzyme a | peroxisome | - | Acox3 or Acox1 | -
3HAD140p: 3-hydroxyacyl-CoA dehydratase (n-C14:0) | h2o + (2e)-tetradecenoyl coenzyme a <-> (s)-3-hydroxytetradecanoyl-coa | peroxisome | - | Hsd17b4 or Ehhadh | -
r0719: 3-hydroxyacyl-CoA dehydrogenase (n-C14:0) | NAD+ + (s)-3-hydroxytetradecanoyl-coa -> H+ + NADH + 3-oxotetradecanoyl-coa | peroxisome | - | Hsd17b4 or Ehhadh | -
ACACT6p: acetyl-CoA C-acyltransferase (n-C14:0) | CoA + 3-oxotetradecanoyl-coa -> acetyl-coa + dodecanoyl-coa (n-c12:0coa) | peroxisome | 2.3.1.16, 2.3.1.9 | LOC100754813 or LOC100753943 | -
r1443: acyl-CoA oxidase (n-C12:0) | o2 + dodecanoyl-coa (n-c12:0coa) -> hydrogen peroxide + trans-dodec-2-enoyl-coa | peroxisome | - | Acox3 or Acox1 | -
r0661: 3-hydroxyacyl-CoA dehydratase (n-C12:0) | h2o + trans-dodec-2-enoyl-coa <-> (s)-3-hydroxydodecanoyl-coa | peroxisome | - | Ehhadh | -
r0723: 3-hydroxyacyl-CoA dehydrogenase (n-C12:0) | NAD+ + (s)-3-hydroxydodecanoyl-coa -> H+ + NADH + 3-oxododecanoyl-coa | peroxisome | - | Hsd17b4 or Ehhadh | -
ACACT5p: acetyl-CoA C-acyltransferase (n-C12:0) | CoA + 3-oxododecanoyl-coa -> acetyl-coa + decanoyl-coa (n-c10:0coa) | peroxisome | 2.3.1.9 | LOC100754813 or LOC100753943 | -
ACOATE100p: peroxisomal acyl-CoA thioesterase (C10:0) | h2o + decanoyl-coa (n-c10:0coa) -> H+ + CoA + decanoate (n-c10:0) | peroxisome | - | Them5 or LOC100773433 | -
FACOAL100p: Fatty acid CoA ligase decanoate peroxisomal | CoA + atp c10h12n5o13p3 + decanoate (n-c10:0) <-> diphosphate + amp c10h12n5o7p + decanoyl-coa (n-c10:0coa) | peroxisome | 6.2.1.3 | Mecr | -
r1445: acyl-CoA oxidase (n-C10:0) | o2 + decanoyl-coa (n-c10:0coa) -> hydrogen peroxide + trans-dec-2-enoyl-coa | peroxisome | - | Acox3 or Acox1 | -
DDCI101n6p: Dodecenoyl-CoA isomerase (n-6,C10:1) | trans-dec-2-enoyl-coa <-> trans-3-decenoyl-CoA | peroxisome | - | Eci2 or Ehhadh | -
FAOXC102C101x: 2,4 Dienoyl-CoA reductase (n-6,C10:1) | H+ + NADPH + 2-trans-4-cis-decadienoyl-coa <-> NADP+ + trans-3-decenoyl-CoA | peroxisome | - | Decr2 or Pecr | -
r0729: 3-hydroxyacyl-CoA dehydratase (n-C10:0) | h2o + trans-dec-2-enoyl-coa <-> (s)-3-hydroxydecanoyl-coa | peroxisome | - | Ehhadh | -
r0727: (S)-Hydroxydecanoyl-CoA:NAD+ oxidoreductase Fatty acid elongation in mitochondria / Fatty acid metabolism EC:1.1.1.211 EC:1.1.1.35 | NAD+ + (s)-3-hydroxydecanoyl-coa -> H+ + NADH + 3-oxodecanoyl-coa | peroxisome | - | Ehhadh | -
ACACT4p: acetyl-CoA C-acyltransferase (n-C10:0) | CoA + 3-oxodecanoyl-coa -> acetyl-coa + octanoyl-coa (n-c8:0coa) | peroxisome | 2.3.1.16, 2.3.1.9 | LOC100754813 or LOC100753943 | -
HMR_3094: acyl-CoA oxidase (n-C8:0) | o2 + octanoyl-coa (n-c8:0coa) -> hydrogen peroxide + (2e)-octenoyl coenzyme a | peroxisome | - | Acox1 | -
HMR_3095: 3-hydroxyacyl-CoA dehydratase (n-C8:0) | h2o + (2e)-octenoyl coenzyme a <-> (s)-3-hydroxyoctanoyl-coa | peroxisome | - | Hsd17b4 or Ehhadh | -
HMR_3096: 3-hydroxyacyl-CoA dehydrogenase (n-C8:0) | NAD+ + (s)-3-hydroxyoctanoyl-coa -> H+ + NADH + 3-oxo-octanoyl coenzyme a | peroxisome | - | Hsd17b4 or Ehhadh | -
HMR_3097: acetyl-CoA C-acyltransferase (n-C8:0) | CoA + 3-oxo-octanoyl coenzyme a -> acetyl-coa + hexanoyl-coa (n-c6:0coa) | peroxisome | - | LOC100754813 or LOC100753943 | -
HMR_3098: acyl-CoA oxidase (n-C6:0) | o2 + hexanoyl-coa (n-c6:0coa) -> hydrogen peroxide + trans-hex-2-enoyl-coa | peroxisome | - | Acox1 | -
HMR_3099: 3-hydroxyacyl-CoA dehydratase (n-C6:0) | h2o + trans-hex-2-enoyl-coa <-> (S)-3-Hydroxyhexanoyl-CoA | peroxisome | - | Hsd17b4 or Ehhadh | -
HMR_3100: 3-hydroxyacyl-CoA dehydrogenase (n-C6:0) | NAD+ + (S)-3-Hydroxyhexanoyl-CoA -> H+ + NADH + 3-oxohexanoyl-coa | peroxisome | - | Hsd17b4 or Ehhadh | -
HMR_3101: acetyl-CoA C-acyltransferase (n-C6:0) | CoA + 3-oxohexanoyl-coa -> acetyl-coa + butanoyl-coa | peroxisome | - | LOC100754813 or LOC100753943 | -
HMR_3102: Butanoyl-CoA:oxygen 2-oxidoreductase | o2 + butanoyl-coa -> hydrogen peroxide + crotonoyl-coa | peroxisome | - | Acox1 | -
PTE1x: peroxisomal acyl-CoA thioesterase (C8:0) | h2o + octanoyl-coa (n-c8:0coa) -> H+ + CoA + octanoate (n-c8:0) | peroxisome | - | LOC100761464 or Acot7 or LOC100773433 or LOC100773723 | -
FACOAL80x: fatty-acid--CoA ligase (n-C8:0) | CoA + atp c10h12n5o13p3 + octanoate (n-c8:0) -> diphosphate + amp c10h12n5o7p + octanoyl-coa (n-c8:0coa) | peroxisome | - | LOC100767739 or LOC100767354 or Acsm3 or Acsf2 | -
r0637: Octanoyl-CoA:L-carnitine O-octanoyltransferase EC:2.3.1.137 | l-carnitine + octanoyl-coa (n-c8:0coa) -> CoA + octanoyl carnitine | peroxisome | - | Crot or Crat | -
ACOATE140p: peroxisomal acyl-CoA thioesterase (C14:0) | h2o + tetradecanoyl-coa (n-c14:0coa) -> H+ + CoA + tetradecanoate (n-c14:0) | peroxisome | - | Them5 or LOC100773433 | -
FACOAL140x: fatty-acid--CoA ligase (n-C14:0) | CoA + atp c10h12n5o13p3 + tetradecanoate (n-c14:0) -> diphosphate + amp c10h12n5o7p + tetradecanoyl-coa (n-c14:0coa) | peroxisome | - | Acsl3 | -
PTE2x: peroxisomal acyl-CoA thioesterase (C16:0) | h2o + palmitoyl-coa (n-c16:0coa) -> H+ + CoA + hexadecanoate (n-c16:0) | peroxisome | 3.1.2.2, 3.1.2.22 | LOC100761464 or LOC100772859 or LOC100773723 or LOC100753522 or LOC100753222 or Ppt1 or Ppt2 | -
FACOAL160x: fatty-acid--CoA ligase (n-C16:0) | CoA + atp c10h12n5o13p3 + hexadecanoate (n-c16:0) -> diphosphate + amp c10h12n5o7p + palmitoyl-coa (n-c16:0coa) | peroxisome | - | Acsl1 or Acsl3 or Acsbg1 or Acsl4 or Acsl6 or LOC100772169 or Acsbg2 or Acsl5 or LOC100773414 or Slc27a3 | -
RE0344X: peroxisomal acyl-CoA thioesterase (C18:0) | h2o + stearoyl-coa (n-c18:0coa) -> H+ + CoA + octadecanoate (n-c18:0) | peroxisome | - | LOC100761464 or LOC100772859 or LOC100773723 or LOC100753522 or LOC100773433 or Baat | -
FACOAL180x: fatty-acid--CoA ligase (n-C18:0) | CoA + atp c10h12n5o13p3 + octadecanoate (n-c18:0) -> diphosphate + amp c10h12n5o7p + stearoyl-coa (n-c18:0coa) | peroxisome | - | Acsl1 or Acsl3 or Acsl4 or Acsl5 or Acsl6 or Acsbg1 or Acsbg2 or LOC100773414 | -
RE0577X: peroxisomal acyl-CoA thioesterase (C20:0) | h2o + arachidyl coenzyme a -> H+ + CoA + arachidate | peroxisome | - | LOC100761464 or LOC100772859 or LOC100773723 or LOC100753522 or Ppt1 or LOC100773433 | -
FACOAL200x: fatty-acid--CoA ligase (n-C20:0) | CoA + atp c10h12n5o13p3 + arachidate -> diphosphate + amp c10h12n5o7p + arachidyl coenzyme a | peroxisome | - | Acsl1 or Acsl3 or Acsl4 or Acsl5 or Acsl6 or Acsbg2 or LOC100773414 | -
RE0578X: peroxisomal acyl-CoA thioesterase (C22:0) | h2o + docosanoyl coenzyme a -> H+ + CoA + behenate, docosanoate | peroxisome | - | LOC100761464 or LOC100772859 or LOC100773723 or LOC100753522 or LOC100773433 or Baat | -
FACOAL220x: fatty-acid--CoA ligase (n-C22:0) | CoA + atp c10h12n5o13p3 + behenate, docosanoate -> diphosphate + amp c10h12n5o7p + docosanoyl coenzyme a | peroxisome | - | Acsl1 or Acsl3 or Slc27a2 or Slc27a2 or Acsl4 or Acsl6 or LOC100772169 or Acsbg2 or Acsl5 or LOC100773414 | -
ACOATE181: acyl-coenzyme A thioesterase (n-C18:1CoA) | h2o + 9-octadecenoyl-coa; cis-9-octadecenoyl-coa -> H+ + CoA + octadecenoate (n-c18:1) | cytosol | - | Acot7 or Acot11 or Acot13 or Acot12 or Them4 | -
FACOAL181i: C181 fatty acid activation | atp c10h12n5o13p3 + CoA + octadecenoate (n-c18:1) -> amp c10h12n5o7p + diphosphate + octadecenoyl-coa (n-c18:1coa) | cytosol | - | Acsl1 or Acsl3 or Acsbg1 or Acsl4 or Acsl6 or LOC100772169 or Acsbg2 or Acsl5 or LOC100773414 or Slc27a3 | -
HMR_2359: HMR 2359 | H+ + o2 + NADPH + octadecenoyl-coa (n-c18:1coa) -> 2 h2o + NADP+ + 6Z,9Z-octadecadienoyl-CoA | cytosol | - | Fads2 or Fads1 or Fads3 | -
HMR_0276: acyl-CoA thioesterase (C18:22) | h2o + 6Z,9Z-octadecadienoyl-CoA -> H+ + CoA + linoelaidic acid (all trans c18:2) | cytosol | - | Acot7 or Acot11 or Acot13 or LOC100773433 | -
FACOAL1822: fatty-acid--CoA ligase | atp c10h12n5o13p3 + CoA + linoelaidic acid (all trans c18:2) -> amp c10h12n5o7p + diphosphate + 6Z,9Z-octadecadienoyl-CoA | cytosol | - | Acsl1 or Acsl3 or Acsbg1 or Acsl4 or Acsl6 or LOC100772169 or Acsbg2 or Acsl5 or LOC100773414 or Slc27a3 | -
ACOATE181m: mitochondrial acyl-CoA thioesterase (C18:1) | h2o + 9-octadecenoyl-coa; cis-9-octadecenoyl-coa -> CoA + H+ + octadecenoate (n-c18:1); cis-9-octadecenoate | mitochondrion | - | Acot7 or Acot11 or Acot13 or Them4 or Them5 | -
AMACRDMNm: alpha-Methylacyl-CoA racemase (dimethyl-nonanoyl-CoA) | 4,8 dimethylnonanoyl-coa <-> 4(s),8-dimethyl-nonanoyl-coa | mitochondrion | - | LOC100758278 | -
ACOADDMNm: acyl-CoA dehydrogenase (dimethyl-nonanoyl-CoA) | FAD + 4(s),8-dimethyl-nonanoyl-coa -> FADH2 + 4(r),8-dimethyl-trans-2-nonenoyl coenzyme a | mitochondrion | - | Acadl or Acadvl or Acad9 | -
3HADDMNm: 3-hydroxyacyl-CoA dehydratase (dimethyl-nonanoyl-CoA) | h2o + 4(r),8-dimethyl-trans-2-nonenoyl coenzyme a <-> 3(s)-hydroxy-4(r),8-dimethyl-nonanoyl-coa | mitochondrion | - | Hadha | -
3HDHDMNm: 3-hydroxyacyl-CoA dehydrogenase (dimethyl-nonanoyl-CoA) | NAD+ + 3(s)-hydroxy-4(r),8-dimethyl-nonanoyl-coa -> H+ + NADH + 3-oxo-4(r),8-dimethyl-nonanoyl-coa | mitochondrion | - | Hadha | -
ACACTDMNm: acetyl-CoA C-acyltransferase (dimethyl-nonanoyl-CoA) | CoA + 3-oxo-4(r),8-dimethyl-nonanoyl-coa -> acetyl-coa + 2,6 dimethylheptanoyl-coa | mitochondrion | - | Acaa2 or Hadhb | -
AMACRDMHPm: alpha-Methylacyl-CoA racemase (dimethyl-heptanoyl-CoA) | 2,6 dimethylheptanoyl-coa <-> 2(s),6-dimethyl-heptanoyl-coa | mitochondrion | - | LOC100758278 | -
ACOADDMHPm: acyl-CoA dehydrogenase (dimethyl-heptanoyl-CoA) | FAD + 2(s),6-dimethyl-heptanoyl-coa -> FADH2 + 2,6-dimethyl-trans-2-heptenoyl coenzyme a | mitochondrion | - | Acadl or Acadvl or Acad9 | -
3HADDMHPm: 3-hydroxyacyl-CoA dehydratase (dimethyl-heptanoyl-CoA) | h2o + 2,6-dimethyl-trans-2-heptenoyl coenzyme a <-> 3(s)-hydroxy-2(s),6-dimethyl-heptanoyl-coa | mitochondrion | - | Hadha | -
3HDHDMHPm: 3-hydroxyacyl-CoA dehydrogenase (dimethyl-heptanoyl-CoA) | NAD+ + 3(s)-hydroxy-2(s),6-dimethyl-heptanoyl-coa -> H+ + NADH + 3-oxo-(2s)-methylisocapryloyl-coa | mitochondrion | - | Hadha | -
PCACTDMHPm: acetyl-CoA C-acyltransferase (dimethyl-heptanoyl-CoA) | CoA + 3-oxo-(2s)-methylisocapryloyl-coa -> propanoyl-coa + 4-methyl-pentanoyl-coa | mitochondrion | - | Scp2 or Scp2d1 | -
ACOADMPm: acyl-CoA dehydrogenase (methyl-pentanoyl-CoA) | FAD + 4-methyl-pentanoyl-coa -> FADH2 + 4-methyl-trans-2-pentenoyl coenzyme a | mitochondrion | - | Acadl or Acadvl or Acad9 | -
RE3185M | FAD + 2(s),6-dimethyl-heptanoyl coenzyme a <-> FADH2 + 2,6-dimethyl-trans-2-heptenoyl coenzyme a | mitochondrion | - | Acadm or Acadl or Acadsb or Acad11 | -
RE3193M: Enoyl Coenzyme A Hydratase | h2o + 2,6-dimethyl-trans-2-heptenoyl coenzyme a <-> 3(s)-hydroxy-2(s),6-dimethyl-heptanoyl coenzyme a | mitochondrion | - | Echs1 or Hadha or Ehhadh | -
RE3178M: 3-Hydroxyacyl Coenzyme A Dehydrogenase | NAD+ + 3(s)-hydroxy-2(s),6-dimethyl-heptanoyl coenzyme a <-> H+ + NADH + 3-oxo-(2s)-methylisocapryloyl coenzyme a | mitochondrion | - | Hadha or Ehhadh or Hadh or Hsd17b10 or Hadhb | -
RE3177M: 3-Hydroxyacyl Coenzyme A Dehydrogenase | NAD+ + 3(s)-hydroxy-4(r),8-dimethyl-nonanoyl coenzyme a <-> H+ + NADH + 3-oxo-4(r),8-dimethyl-nonanoyl-coa | mitochondrion | - | Hadha or Ehhadh or Hadh or Hsd17b10 or Hadhb | -
RE3184M: Medium-Chain Acyl Coenzyme A Dehydrogenase | FAD + 4,8 dimethylnonanoyl-coa <-> FADH2 + 4(r),8-dimethyl-trans-2-nonenoyl coenzyme a | mitochondrion | - | Acadm or Acadl or Acadsb or Acad11 | -
RE3192M: Enoyl Coenzyme A Hydratase | h2o + 4(r),8-dimethyl-trans-2-nonenoyl coenzyme a <-> 3(s)-hydroxy-4(r),8-dimethyl-nonanoyl coenzyme a | mitochondrion | - | Echs1 or Hadha or Ehhadh | -
C81CRN2tx: Beta oxidation of fatty acid | c8:1fatty acyl-carnitine, derived from c18:4 [peroxisome] -> c8:1fatty acyl-carnitine, derived from c18:4 [cytosol] | several | - | - | -
C81CRN2tm: Beta oxidation of fatty acid | c8:1fatty acyl-carnitine, derived from c18:4 [cytosol] -> c8:1fatty acyl-carnitine, derived from c18:4 [mitochondrion] | several | - | Slc25a20 | -
CSNATer: carnitine O-acetyltransferase, endolasmic reticulum | acetyl-coa + l-carnitine <-> CoA + o acetylcarnitine c9h17no4 | endoplasmic reticulum | 2.3.1.7 | Crat | -
DESAT22_2p: fatty acyl-CoA desaturase (n-C22:5CoA -> n-C22:6CoA) | o2 + H+ + NADH + clupanodonyl coa -> 2 h2o + NAD+ + cervonyl coenzyme a | peroxisome | - | Fads2 or Fads3 | -
FACOAL1811x: fatty-acid--CoA ligase (n-C18:12) | CoA + atp c10h12n5o13p3 + trans-vaccenate -> diphosphate + amp c10h12n5o7p + cis-vaccenoyl CoA | peroxisome | - | Acsl1 or Acsl3 or Acsl4 or Acsl5 or Acsl6 or Acsbg1 or Acsbg2 or LOC100773414 | -
HMR_3360: Acyl Coenzyme A Oxidase | o2 + cis-vaccenoyl CoA -> hydrogen peroxide + (2E,9Z)-octadecadienoyl-CoA(4-) | peroxisome | - | Acox3 or Acox1 | -
FACOAL204x: fatty-acid--CoA ligase (n-C20:4) | CoA + atp c10h12n5o13p3 + arachidonic acid -> diphosphate + amp c10h12n5o7p + c20:4-coa | peroxisome | - | Acsl1 or Acsl5 or Acsl6 | -
FACOAL205x: fatty-acid--CoA ligase (n-C20:5) | CoA + atp c10h12n5o13p3 + 5,8,11,14,17-eicosapentenoic acid -> diphosphate + amp c10h12n5o7p + timnodonyl coenzyme a | peroxisome | - | Acsl1 or Acsl3 or Acsl4 or Acsl6 or Acsbg1 or Acsbg2 or LOC100773414 | -
FACOAL226x: fatty-acid--CoA ligase (n-C22:6) | CoA + atp c10h12n5o13p3 + cervonic acid, c22:6 n-3 -> diphosphate + amp c10h12n5o7p + cervonyl coenzyme a | peroxisome | - | Acsl3 or Acsl1 | -
FACOAL40im: fatty-acid--CoA ligase (butanoate), mitochondrial | CoA + atp c10h12n5o13p3 + butyrate (n-c4:0) -> amp c10h12n5o7p + diphosphate + butanoyl-coa | mitochondrion | 6.2.1.2 | Acss3 or LOC100767739 or LOC100767354 or Acsm3 | -
FAOXC11: Beta oxidation of long chain fatty acid | h2o + CoA + NAD+ + FAD + 4,8 dimethylnonanoyl-coa -> acetyl-coa + H+ + NADH + FADH2 + 2,6 dimethylheptanoyl-coa | mitochondrion | - | Acadm or Acadl or (Acadvl and Hadha and Hadhb and Decr1 and Eci1) or LOC100773350 or Eci2 | -
FAOXC130110m: Beta oxidation of long chain fatty acid (odd chain) | h2o + CoA + NAD+ + FAD + c13:0 fatty acyl-coa -> acetyl-coa + H+ + NADH + FADH2 + c11:0 fatty acyl-coa | mitochondrion | - | (Acadl or Acadm) and (Echs1 or Hadh) and Hadha and (Acaa2 or Hadhb) | -
FAOXC11090m: Beta oxidation of long chain fatty acid (odd chain) | h2o + CoA + NAD+ + FAD + c11:0 fatty acyl-coa -> acetyl-coa + H+ + NADH + FADH2 + c9:0 fatty acyl-coa | mitochondrion | - | (Acadl or Acadm) and (Echs1 or Hadh or Hadha) and (Acaa2 or Hadhb) | -
FAOXC9070m: Beta oxidation of long chain fatty acid (odd chain) | h2o + CoA + NAD+ + FAD + c9:0 fatty acyl-coa -> acetyl-coa + H+ + NADH + FADH2 + c7:0 fatty acyl-coa | mitochondrion | - | Acadm and Echs1 and Hadh and Acaa2 | -
FAOXC7050m: Beta oxidation of long chain fatty acid (odd chain) | h2o + CoA + NAD+ + FAD + c7:0 fatty acyl-coa -> acetyl-coa + H+ + NADH + FADH2 + c5:0 fatty acyl-coa | mitochondrion | - | Acadm and Echs1 and Hadh and Acaa2 | -
FAOXC5030m: Beta oxidation of long chain fatty acid (odd chain) | h2o + CoA + NAD+ + FAD + c5:0 fatty acyl-coa -> acetyl-coa + H+ + NADH + FADH2 + propanoyl-coa | mitochondrion | - | (Acads or Acadm or Acadsb or Acadl) and Hadha and Hadhb | -
FAOXC164C163x: Fatty Acid Beta Oxidation (C16:4->C16:3), Peroxisomal | H+ + NADPH + (2Z,4Z,7Z,10Z)-hexadecatetraenoyl-CoA -> NADP+ + 3,7,10-hexadecatrienoyl coenzyme a | peroxisome | - | Decr2 | -
FAOXC163x: Isomerization (C16:3), Peroxisomal | 3,7,10-hexadecatrienoyl coenzyme a -> 2,7,10-hexadecatrienoyl coenzyme a | peroxisome | - | Ehhadh or Eci2 | -
FAOXC163C142x: Fatty Acid Beta Oxidation (C16:3->C14:2), Peroxisomal | h2o + CoA + NAD+ + 2,7,10-hexadecatrienoyl coenzyme a -> H+ + acetyl-coa + NADH + cis,cis-myristo-5,8-dienoyl coenzyme a | peroxisome | - | Ehhadh and Hsd17b4 and LOC100754813 | -
RE1518X | FAD + cis,cis-myristo-5,8-dienoyl coenzyme a <-> FADH2 + trans-2-cis,cis-5,8-tetradecatrienoyl coenzyme a | peroxisome | - | Acox1 or Acox3 | -
RE1521X: 3-hydroxyacyl-CoA dehydratase (n-6,C14:2) | h2o + trans-2-cis,cis-5,8-tetradecatrienoyl coenzyme a <-> 3(s)-hydroxy-5z,8z-tetradecadienoyl coenzyme a | peroxisome | - | Hsd17b4 or Ehhadh | -
RE1526X: 3-hydroxyacyl-CoA dehydrogenase (n-6,C14:2) | NAD+ + 3(s)-hydroxy-5z,8z-tetradecadienoyl coenzyme a -> H+ + NADH + 3-oxo-cis,cis-5,8-tetradecadienoyl-coa | peroxisome | - | Hsd17b4 or Ehhadh | -
RE1533X: acetyl-CoA C-acyltransferase (n-6,C14:2) | CoA + 3-oxo-cis,cis-5,8-tetradecadienoyl-coa -> acetyl-coa + cis,cis-3,6-dodecadienoyl coenzyme a | peroxisome | - | LOC100754813 or LOC100753943 | -
DDCI142n6p: Dodecenoyl-CoA isomerase (n-6,C14:2) | (2-trans,6-cis)-dodeca-2,6-dienoyl-CoA <-> cis,cis-3,6-dodecadienoyl coenzyme a | peroxisome | - | Eci2 or Ehhadh | -
FAOXC122x: Isomerization (C12:2), Peroxisomal | cis,cis-3,6-dodecadienoyl coenzyme a -> 2,6-dodecadienoyl coenzyme a | peroxisome | - | Ehhadh or Eci2 | -
FOAXC122C101x: Fatty Acid Beta Oxidation (C12:2->C10:1), Peroxisomal | h2o + CoA + NAD+ + 2,6-dodecadienoyl coenzyme a -> H+ + acetyl-coa + NADH + 4-cis-decenoyl-coa (c10:1 fatty acyl-coa, derived from c18:2) | peroxisome | - | Ehhadh and Hsd17b4 and LOC100754813 | -
HMR_3321: Acyl Coenzyme A Oxidase | 4-cis-decenoyl-coa (c10:1 fatty acyl-coa, derived from c18:2) -> 2 H+ + 2-trans-4-cis-decadienoyl-coa | peroxisome | - | Acox3 or Acox1 | -
RE1519X | FAD + 4-cis-decenoyl-coa (c10:1 fatty acyl-coa, derived from c18:2) <-> FADH2 + 2-trans-4-cis-decadienoyl-coa | peroxisome | - | Acox1 or Acox3 | -
HMR_3316: Dodecenoyl Coenzyme A Isomerase | o2 + 2 H+ + cis,cis-3,6-dodecadienoyl coenzyme a -> hydrogen peroxide + (2-trans,6-cis)-dodeca-2,6-dienoyl-CoA | peroxisome | - | Ehhadh or Eci1 or Eci2 | -